One subsystem of SRR9205716.asm1 (Gibbons-Lab/2021_microbiome_course_data), a genome-scale metabolic model of an organism or community that the file does not name: 107 reactions and 18 genes.
The model file names no subsystems; reactions are grouped by the subsystem or pathway that their identifiers have in BiGG, VMH, KEGG or MetaCyc, so a group may be only a fragment of its pathway.

1. 2-acyl-glycerophospho-ethanolamine acyltransferase (n-C14:0)
   2-Acyl-sn-glycero-3-phosphoethanolamine (n-C14:0) + ATP + Tetradecanoate (n-C14:0) → AMP + Phosphatidylethanolamine (ditetradecanoyl, n-C14:0) + Diphosphate  (cytosol)
   Genes: k141_122_15 or k141_73_58 or k141_94_90

2. 2-acyl-glycerophospho-ethanolamine acyltransferase (n-C16:0), EC 2.3.1.40
   2-Acyl-sn-glycero-3-phosphoethanolamine (n-C16:0) + ATP + Hexadecanoate (n-C16:0) → AMP + Phosphatidylethanolamine (dihexadecanoyl, n-C16:0) + Diphosphate  (cytosol)
   Genes: k141_122_15 or k141_73_58 or k141_94_90

3. 2-acyl-glycerophospho-ethanolamine acyltransferase (n-C18:0), EC 2.3.1.40
   2-Acyl-sn-glycero-3-phosphoethanolamine (n-C18:0) + ATP + Octadecanoate (n-C18:0) → AMP + Phosphatidylethanolamine (dioctadecanoyl, n-C18:0) + Diphosphate  (cytosol)
   Genes: k141_122_15 or k141_73_58 or k141_94_90

4. 2-acyl-glycerophospho-ethanolamine acyltransferase (n-C18:1)
   2-Acyl-sn-glycero-3-phosphoethanolamine (n-C18:1) + ATP + Octadecenoate (n-C18:1) → AMP + Phosphatidylethanolamine (dioctadec-11-enoyl, n-C18:1) + Diphosphate  (cytosol)
   Genes: k141_122_15 or k141_73_58 or k141_94_90

5. 2-acyl-glycerophospho-glycerol acyltransferase (n-C16:0)
   2-Acyl-sn-glycero-3-phosphoglycerol (n-C16:0) + ATP + Hexadecanoate (n-C16:0) → AMP + Phosphatidylglycerol (dihexadecanoyl, n-C16:0) + Diphosphate  (cytosol)
   Genes: k141_122_15 or k141_73_58 or k141_94_90

6. Cardiolipin synthase (n-C16:0)
   2 Phosphatidylglycerol (dihexadecanoyl, n-C16:0) ⇌ Cardiolipin (tetrahexadecanoyl, n-C16:0) + Glycerol  (cytosol)
   Genes: k141_97_147

7. CLS
   CDP-1,2-dihexadecanoylglycerol + Phosphatidylglycerol (dihexadecanoyl, n-C16:0) ⇌ Cardiolipin (tetrahexadecanoyl, n-C16:0) + CMP + H+  (cytosol)

8. 2-acyl-glycerophospho-glycerol acyltransferase (n-C18:1)
   2-Acyl-sn-glycero-3-phosphoglycerol (n-C18:1) + ATP + Octadecenoate (n-C18:1) → AMP + Phosphatidylglycerol (dioctadec-11-enoyl, n-C18:1) + Diphosphate  (cytosol)
   Genes: k141_122_15 or k141_73_58 or k141_94_90

9. Acyl-(acyl carrier protein):phosphate acyltransferase (C12:0)
   Dodecanoyl-ACP (n-C12:0ACP) + H+ + Phosphate → Acyl carrier protein + Dodecanoly-phosphate (n-C12:0)  (cytosol)
   Genes: k141_99_439

10. Acyl-phosphate:glycerol-3-phosphate acyltransferase (C12:0)
   Dodecanoly-phosphate (n-C12:0) + Glycerol 3-phosphate → 1-dodecanoyl-sn-glycerol 3-phosphate + H+ + Phosphate  (cytosol)

11. 1-tetradecanoyl-sn-glycerol 3-phosphate O-acyltransferase (n-C12:0), EC 2.3.1.51
   1-dodecanoyl-sn-glycerol 3-phosphate + Dodecanoyl-ACP (n-C12:0ACP) → Acyl carrier protein + 1,2-didodecanoyl-sn-glycerol 3-phosphate  (cytosol)
   Genes: k141_34_56

12. CDP-diacylglycerol synthetase (n-C12:0), EC 2.7.7.41
   CTP + H+ + 1,2-didodecanoyl-sn-glycerol 3-phosphate → CDP-1,2-didodecanoylglycerol + Diphosphate  (cytosol)
   Genes: k141_31_32 or k141_97_120

13. Phosphatidylglycerol synthase (n-C12:0), EC 2.7.8.5
   CDP-1,2-didodecanoylglycerol + Glycerol 3-phosphate → CMP + H+ + Phosphatidylglycerophosphate (didodecanoyl, n-C12:0)  (cytosol)

14. Phosphatidylglycerol phosphate phosphatase (n-C14:0), EC 3.1.3.27
   H2O + Phosphatidylglycerophosphate (didodecanoyl, n-C12:0) → Phosphatidylglycerol (didodecanoyl, n-C12:0) + Phosphate  (cytosol)
   Genes: k141_22_38

15. Phosphatidylserine syntase (n-C12:0), EC 2.7.8.8
   CDP-1,2-didodecanoylglycerol + L-Serine → CMP + H+ + Phosphatidylserine (didodecanoyl, n-C12:0)  (cytosol)
   Genes: k141_88_107

16. Phosphatidylserine decarboxylase (n-C12:0), EC 4.1.1.65
   H+ + Phosphatidylserine (didodecanoyl, n-C12:0) → CO2 + Phosphatidylethanolamine (didodecanoyl, n-C12:0)  (cytosol)
   Genes: k141_88_108

17. Acyl-(acyl carrier protein):phosphate acyltransferase (C14:1)
   H+ + Phosphate + Cis-tetradec-7-enoyl-[acyl-carrier protein] (n-C14:1) → Acyl carrier protein + Tetradecanoyl-phosphate (n-C14:1)  (cytosol)
   Genes: k141_99_439

18. Acylphosphatase (C14:1)
   H2O + Tetradecanoyl-phosphate (n-C14:1) → 2 H+ + Phosphate + Tetradecenoate (n-C14:1)  (cytosol)

19. 2-acyl-glycerophospho-ethanolamine acyltransferase (n-C14:1)
   2-Acyl-sn-glycero-3-phosphoethanolamine (n-C14:1) + ATP + Tetradecenoate (n-C14:1) → AMP + Phosphatidylethanolamine (ditetradec-7-enoyl, n-C14:1) + Diphosphate  (cytosol)
   Genes: k141_122_15 or k141_73_58 or k141_94_90

20. 2-acyl-glycerophospho-glycerol acyltransferase (n-C14:1)
   2-Acyl-sn-glycero-3-phosphoglycerol (n-C14:1) + ATP + Tetradecenoate (n-C14:1) → AMP + Phosphatidylglycerol (ditetradec-7-enoyl, n-C14:1) + Diphosphate  (cytosol)
   Genes: k141_122_15 or k141_73_58 or k141_94_90

21. Acyl-(acyl carrier protein):phosphate acyltransferase (C16:1)
   H+ + Cis-hexadec-9-enoyl-[acyl-carrier protein] (n-C16:1) + Phosphate → Acyl carrier protein + Hexadecanoyl-phosphate (n-C16:1)  (cytosol)
   Genes: k141_99_439

22. Acylphosphatase (C16:1)
   H2O + Hexadecanoyl-phosphate (n-C16:1) → 2 H+ + Hexadecenoate (n-C16:1) + Phosphate  (cytosol)

23. 2-acyl-glycerophospho-ethanolamine acyltransferase (n-C16:1)
   2-Acyl-sn-glycero-3-phosphoethanolamine (n-C16:1) + ATP + Hexadecenoate (n-C16:1) → AMP + Phosphatidylethanolamine (dihexadec-9enoyl, n-C16:1) + Diphosphate  (cytosol)
   Genes: k141_122_15 or k141_73_58 or k141_94_90

24. 2-acyl-glycerophospho-glycerol acyltransferase (n-C16:1)
   2-Acyl-sn-glycero-3-phosphoglycerol (n-C16:1) + ATP + Hexadecenoate (n-C16:1) → AMP + Phosphatidylglycerol (dihexadec-9-enoyl, n-C16:1) + Diphosphate  (cytosol)
   Genes: k141_122_15 or k141_73_58 or k141_94_90

25. Diacylglycerol kinase (n-C12:0)
   1,2-Diacyl-sn-glycerol (didodecanoyl, n-C12:0) + ATP → ADP + H+ + 1,2-didodecanoyl-sn-glycerol 3-phosphate  (cytosol)

26. Diacylglycerol kinase (n-C14:0)
   1,2-Diacyl-sn-glycerol (ditetradecanoyl, n-C14:0) + ATP → ADP + H+ + 1,2-ditetradecanoyl-sn-glycerol 3-phosphate  (cytosol)

27. CDP-diacylglycerol synthetase (n-C14:0), EC 2.7.7.41
   CTP + H+ + 1,2-ditetradecanoyl-sn-glycerol 3-phosphate → CDP-1,2-ditetradecanoylglycerol + Diphosphate  (cytosol)
   Genes: k141_31_32 or k141_97_120

28. Phosphatidylglycerol synthase (n-C14:0)
   CDP-1,2-ditetradecanoylglycerol + Glycerol 3-phosphate → CMP + H+ + Phosphatidylglycerophosphate (ditetradecanoyl, n-C14:0)  (cytosol)

29. Phosphatidylglycerol phosphate phosphatase (n-C14:0)
   H2O + Phosphatidylglycerophosphate (ditetradecanoyl, n-C14:0) → Phosphatidylglycerol (ditetradecanoyl, n-C14:0) + Phosphate  (cytosol)
   Genes: k141_22_38

30. Diacylglycerol kinase (n-C14:1)
   1,2-Diacyl-sn-glycerol (ditetradec-7-enoyl, n-C14:1) + ATP → ADP + H+ + 1,2-ditetradec-7-enoyl-sn-glycerol 3-phosphate  (cytosol)

31. CDP-diacylglycerol synthetase (n-C14:1), EC 2.7.7.41
   CTP + H+ + 1,2-ditetradec-7-enoyl-sn-glycerol 3-phosphate → CDP-1,2-ditetradec-7-enoylglycerol + Diphosphate  (cytosol)
   Genes: k141_31_32 or k141_97_120

32. Phosphatidylglycerol synthase (n-C14:1)
   CDP-1,2-ditetradec-7-enoylglycerol + Glycerol 3-phosphate → CMP + H+ + Phosphatidylglycerophosphate (ditetradec-7-enoyl, n-C14:1)  (cytosol)

33. Phosphatidylglycerol phosphate phosphatase (n-C14:1)
   H2O + Phosphatidylglycerophosphate (ditetradec-7-enoyl, n-C14:1) → Phosphatidylglycerol (ditetradec-7-enoyl, n-C14:1) + Phosphate  (cytosol)
   Genes: k141_22_38

34. Phosphatidylserine syntase (n-C14:1)
   CDP-1,2-ditetradec-7-enoylglycerol + L-Serine → CMP + H+ + Phosphatidylserine (ditetradec-7-enoyl, n-C14:1)  (cytosol)
   Genes: k141_88_107

35. Phosphatidylserine decarboxylase (n-C14:1)
   H+ + Phosphatidylserine (ditetradec-7-enoyl, n-C14:1) → CO2 + Phosphatidylethanolamine (ditetradec-7-enoyl, n-C14:1)  (cytosol)
   Genes: k141_88_108

36. Diacylglycerol kinase (n-C16:0), EC 2.7.1.107
   1,2-Diacyl-sn-glycerol (dihexadecanoyl, n-C16:0) + ATP → ADP + H+ + 1,2-dihexadecanoyl-sn-glycerol 3-phosphate  (cytosol)

37. CDP-diacylglycerol synthetase (n-C16:0), EC 2.7.7.41
   CTP + H+ + 1,2-dihexadecanoyl-sn-glycerol 3-phosphate → CDP-1,2-dihexadecanoylglycerol + Diphosphate  (cytosol)
   Genes: k141_31_32 or k141_97_120

38. Phosphatidylglycerol synthase (n-C16:0), EC 2.7.8.5
   CDP-1,2-dihexadecanoylglycerol + Glycerol 3-phosphate → CMP + H+ + Phosphatidylglycerophosphate (dihexadecanoyl, n-C16:0)  (cytosol)
   Genes: k141_22_36

39. Phosphatidylglycerol phosphate phosphatase (n-C16:0), EC 3.1.3.27
   H2O + Phosphatidylglycerophosphate (dihexadecanoyl, n-C16:0) → Phosphatidylglycerol (dihexadecanoyl, n-C16:0) + Phosphate  (cytosol)
   Genes: k141_22_38

40. Diacylglycerol kinase (n-C16:1)
   1,2-Diacyl-sn-glycerol (dihexadec-9-enoyl, n-C16:1) + ATP → ADP + H+ + 1,2-dihexadec-9-enoyl-sn-glycerol 3-phosphate  (cytosol)

41. CDP-diacylglycerol synthetase (n-C16:1), EC 2.7.7.41
   CTP + H+ + 1,2-dihexadec-9-enoyl-sn-glycerol 3-phosphate → CDP-1,2-dihexadec-9-enoylglycerol + Diphosphate  (cytosol)
   Genes: k141_31_32 or k141_97_120

42. Phosphatidylglycerol synthase (n-C16:1), EC 2.7.8.5
   CDP-1,2-dihexadec-9-enoylglycerol + Glycerol 3-phosphate → CMP + H+ + Phosphatidylglycerophosphate (dihexadec-9-enoyl, n-C16:1)  (cytosol)

43. Phosphatidylglycerol phosphate phosphatase (n-C16:1), EC 3.1.3.27
   H2O + Phosphatidylglycerophosphate (dihexadec-9-enoyl, n-C16:1) → Phosphatidylglycerol (dihexadec-9-enoyl, n-C16:1) + Phosphate  (cytosol)
   Genes: k141_22_38

44. Phosphatidylserine syntase (n-C16:1), EC 2.7.8.8
   CDP-1,2-dihexadec-9-enoylglycerol + L-Serine → CMP + H+ + Phosphatidylserine (dihexadec-9-enoyl, n-C16:1)  (cytosol)
   Genes: k141_88_107

45. Phosphatidylserine decarboxylase (n-C16:1), EC 4.1.1.65
   H+ + Phosphatidylserine (dihexadec-9-enoyl, n-C16:1) → CO2 + Phosphatidylethanolamine (dihexadec-9enoyl, n-C16:1)  (cytosol)
   Genes: k141_88_108

46. Diacylglycerol kinase (n-C18:0)
   1,2-Diacyl-sn-glycerol (dioctadecanoyl, n-C18:0) + ATP → ADP + H+ + 1,2-dioctadecanoyl-sn-glycerol 3-phosphate  (cytosol)

47. CDP-diacylglycerol synthetase (n-C18:0), EC 2.7.7.41
   CTP + H+ + 1,2-dioctadecanoyl-sn-glycerol 3-phosphate → CDP-1,2-dioctadecanoylglycerol + Diphosphate  (cytosol)
   Genes: k141_31_32 or k141_97_120

48. Phosphatidylglycerol synthase (n-C18:0), EC 2.7.8.5
   CDP-1,2-dioctadecanoylglycerol + Glycerol 3-phosphate → CMP + H+ + Phosphatidylglycerophosphate (dioctadecanoyl, n-C18:0)  (cytosol)

49. Phosphatidylglycerol phosphate phosphatase (n-C18:0), EC 3.1.3.27
   H2O + Phosphatidylglycerophosphate (dioctadecanoyl, n-C18:0) → Phosphatidylglycerol (dioctadecanoyl, n-C18:0) + Phosphate  (cytosol)
   Genes: k141_22_38

50. Diacylglycerol kinase (n-C18:1)
   1,2-Diacyl-sn-glycerol (dioctadec-11-enoyl, n-C18:1) + ATP → ADP + H+ + 1,2-dioctadec-11-enoyl-sn-glycerol 3-phosphate  (cytosol)

51. CDP-diacylglycerol synthetase (n-C18:1), EC 2.7.7.41
   CTP + H+ + 1,2-dioctadec-11-enoyl-sn-glycerol 3-phosphate → CDP-1,2-dioctadec-11-enoylglycerol + Diphosphate  (cytosol)
   Genes: k141_31_32 or k141_97_120

52. Phosphatidylglycerol synthase (n-C18:1), EC 2.7.8.5
   CDP-1,2-dioctadec-11-enoylglycerol + Glycerol 3-phosphate → CMP + H+ + Phosphatidylglycerophosphate (dioctadec-11-enoyl, n-C18:1)  (cytosol)

53. Phosphatidylglycerol phosphate phosphatase (n-C18:1), EC 3.1.3.27
   H2O + Phosphatidylglycerophosphate (dioctadec-11-enoyl, n-C18:1) → Phosphatidylglycerol (dioctadec-11-enoyl, n-C18:1) + Phosphate  (cytosol)
   Genes: k141_22_38

54. Lysophospholipase L2 (2-acylglycerophosphoethanolamine, n-C12:0)
   2-Acyl-sn-glycero-3-phosphoethanolamine (n-C12:0) + H2O → Dodecanoate (n-C12:0) + Sn-Glycero-3-phosphoethanolamine + H+  (cytosol)

55. 2-acyl-glycerophospho-ethanolamine acyltransferase (n-C12:0)
   2-Acyl-sn-glycero-3-phosphoethanolamine (n-C12:0) + ATP + Dodecanoate (n-C12:0) → AMP + Phosphatidylethanolamine (didodecanoyl, n-C12:0) + Diphosphate  (cytosol)
   Genes: k141_122_15 or k141_73_58 or k141_94_90

56. 2-acyl-glycerophospho-glycerol acyltransferase (n-C12:0)
   2-Acyl-sn-glycero-3-phosphoglycerol (n-C12:0) + ATP + Dodecanoate (n-C12:0) → AMP + Phosphatidylglycerol (didodecanoyl, n-C12:0) + Diphosphate  (cytosol)
   Genes: k141_122_15 or k141_73_58 or k141_94_90

57. Glycerophosphodiester phosphodiesterase (Glycerophosphoethanolamine), EC 3.1.4.2, 3.1.4.46
   Sn-Glycero-3-phosphoethanolamine + H2O → Ethanolamine + Glycerol 3-phosphate + H+  (cytosol)
   Genes: k141_28_44 or k141_34_22 or k141_99_248

58. Glycerol-3-phosphate acyltransferase (C12:0), EC 2.3.1.15
   Dodecanoyl-ACP (n-C12:0ACP) + Glycerol 3-phosphate → 1-dodecanoyl-sn-glycerol 3-phosphate + Acyl carrier protein  (cytosol)
   Genes: k141_99_439

59. Glycerol-3-phosphate acyltransferase (C14:1), EC 2.3.1.15
   Glycerol 3-phosphate + Cis-tetradec-7-enoyl-[acyl-carrier protein] (n-C14:1) → 1-tetradec-7-enoyl-sn-glycerol 3-phosphate + Acyl carrier protein  (cytosol)
   Genes: k141_99_439

60. 1-tetradec-7-enoyl-sn-glycerol 3-phosphate O-acyltransferase (n-C14:1), EC 2.3.1.51
   1-tetradec-7-enoyl-sn-glycerol 3-phosphate + Cis-tetradec-7-enoyl-[acyl-carrier protein] (n-C14:1) → Acyl carrier protein + 1,2-ditetradec-7-enoyl-sn-glycerol 3-phosphate  (cytosol)
   Genes: k141_34_56

61. Glycerol-3-phosphate acyltransferase (C16:1), EC 2.3.1.15
   Glycerol 3-phosphate + Cis-hexadec-9-enoyl-[acyl-carrier protein] (n-C16:1) → 1-hexadec-9-enoyl-sn-glycerol 3-phosphate + Acyl carrier protein  (cytosol)
   Genes: k141_99_439

62. 1-hexadec-7-enoyl-sn-glycerol 3-phosphate O-acyltransferase (n-C16:1), EC 2.3.1.51
   1-hexadec-9-enoyl-sn-glycerol 3-phosphate + Cis-hexadec-9-enoyl-[acyl-carrier protein] (n-C16:1) → Acyl carrier protein + 1,2-dihexadec-9-enoyl-sn-glycerol 3-phosphate  (cytosol)
   Genes: k141_34_56

63. Glycerol 3 phosphate dehydrogenase  NAD, EC 1.1.1.8, 1.1.1.94
   Dihydroxyacetone phosphate + H+ + NADH ⇌ Glycerol 3-phosphate + NAD+  (cytosol)
   Genes: k141_122_127

64. Glycerol 3 phosphate dehydrogenase  menaquinone 7
   Glycerol 3-phosphate + Menaquinone 7 → Dihydroxyacetone phosphate + Menaquinol 7  (cytosol)
   Genes: k141_99_133

65. Lysophospholipase L2 (2-acylglycerophosphoethanolamine, n-C14:1)
   2-Acyl-sn-glycero-3-phosphoethanolamine (n-C14:1) + H2O → Sn-Glycero-3-phosphoethanolamine + H+ + Tetradecenoate (n-C14:1)  (cytosol)

66. Lysophospholipase L2 (2-acylglycerophosphoethanolamine, n-C16:1)
   2-Acyl-sn-glycero-3-phosphoethanolamine (n-C16:1) + H2O → Sn-Glycero-3-phosphoethanolamine + H+ + Hexadecenoate (n-C16:1)  (cytosol)

67. Lysophospholipase L2 (2-acylglycerophosphoglycerol, n-C12:0)
   2-Acyl-sn-glycero-3-phosphoglycerol (n-C12:0) + H2O → Dodecanoate (n-C12:0) + Glycerophosphoglycerol + H+  (cytosol)

68. Glycerophosphodiester phosphodiesterase (Glycerophosphoglycerol), EC 3.1.4.46
   Glycerophosphoglycerol + H2O → Glycerol 3-phosphate + Glycerol + H+  (cytosol)
   Genes: k141_28_44 or k141_99_248

69. Phosphatidylglycerol phosphate phosphatase (periplasm, n-C14:0), EC 3.1.3.27
   H2O + Phosphatidylglycerophosphate (didodecanoyl, n-C12:0) → Phosphatidylglycerol (didodecanoyl, n-C12:0) + Phosphate  (periplasm)
   Genes: k141_22_38

70. Cardiolipin synthase (periplasmic, n-C12:0)
   2 Phosphatidylglycerol (didodecanoyl, n-C12:0) ⇌ Cardiolipin (tetradodecanoyl, n-C12:0) + Glycerol  (periplasm)
   Genes: k141_37_104 or k141_97_147

71. Cardiolipin hydrolase (periplasm, n-C12:0)
   Cardiolipin (tetradodecanoyl, n-C12:0) + H2O → H+ + 1,2-didodecanoyl-sn-glycerol 3-phosphate + Phosphatidylglycerol (didodecanoyl, n-C12:0)  (periplasm)

72. Phosphatidate phosphatase (periplasmic, n-C12:0)
   H2O + 1,2-didodecanoyl-sn-glycerol 3-phosphate → 1,2-Diacyl-sn-glycerol (didodecanoyl, n-C12:0) + Phosphate  (periplasm)

73. Phospholipase A1 (phosphatidylglycerol, n-C12:0) (periplasm)
   H2O + Phosphatidylglycerol (didodecanoyl, n-C12:0) → 2-Acyl-sn-glycero-3-phosphoglycerol (n-C12:0) + Dodecanoate (n-C12:0) + H+  (periplasm)

74. Cardiolipin synthase (periplasmic, n-C14:0)
   2 Phosphatidylglycerol (ditetradecanoyl, n-C14:0) ⇌ Cardiolipin (tetratetradecanoyl, n-C14:0) + Glycerol  (periplasm)
   Genes: k141_37_104 or k141_97_147

75. Cardiolipin hydrolase (periplasm, n-C14:0)
   Cardiolipin (tetratetradecanoyl, n-C14:0) + H2O → H+ + 1,2-ditetradecanoyl-sn-glycerol 3-phosphate + Phosphatidylglycerol (ditetradecanoyl, n-C14:0)  (periplasm)

76. Phosphatidate phosphatase (periplasmic, n-C14:0)
   H2O + 1,2-ditetradecanoyl-sn-glycerol 3-phosphate → 1,2-Diacyl-sn-glycerol (ditetradecanoyl, n-C14:0) + Phosphate  (periplasm)

77. Cardiolipin synthase (periplasmic, n-C14:1)
   2 Phosphatidylglycerol (ditetradec-7-enoyl, n-C14:1) ⇌ Cardiolipin (tetratetradec-7-enoyl, n-C14:1) + Glycerol  (periplasm)
   Genes: k141_37_104 or k141_97_147

78. Cardiolipin hydrolase (periplasm, n-C14:1)
   Cardiolipin (tetratetradec-7-enoyl, n-C14:1) + H2O → H+ + 1,2-ditetradec-7-enoyl-sn-glycerol 3-phosphate + Phosphatidylglycerol (ditetradec-7-enoyl, n-C14:1)  (periplasm)

79. Phosphatidate phosphatase (periplasmic, n-C14:1)
   H2O + 1,2-ditetradec-7-enoyl-sn-glycerol 3-phosphate → 1,2-Diacyl-sn-glycerol (ditetradec-7-enoyl, n-C14:1) + Phosphate  (periplasm)

80. Phospholipase A1 (phosphatidylglycerol, n-C14:1) (periplasm)
   H2O + Phosphatidylglycerol (ditetradec-7-enoyl, n-C14:1) → 2-Acyl-sn-glycero-3-phosphoglycerol (n-C14:1) + H+ + Tetradecenoate (n-C14:1)  (periplasm)

81. Cardiolipin synthase (periplasmic, n-C16:0)
   2 Phosphatidylglycerol (dihexadecanoyl, n-C16:0) ⇌ Cardiolipin (tetrahexadecanoyl, n-C16:0) + Glycerol  (periplasm)
   Genes: k141_37_104 or k141_97_147

82. Cardiolipin hydrolase (periplasm, n-C16:0)
   Cardiolipin (tetrahexadecanoyl, n-C16:0) + H2O → H+ + 1,2-dihexadecanoyl-sn-glycerol 3-phosphate + Phosphatidylglycerol (dihexadecanoyl, n-C16:0)  (periplasm)

83. Phosphatidate phosphatase (periplasmic, n-C16:0), EC 3.1.3.4
   H2O + 1,2-dihexadecanoyl-sn-glycerol 3-phosphate → 1,2-Diacyl-sn-glycerol (dihexadecanoyl, n-C16:0) + Phosphate  (periplasm)

84. Phospholipase A1 (phosphatidylglycerol, n-C16:0) (periplasm)
   H2O + Phosphatidylglycerol (dihexadecanoyl, n-C16:0) → 2-Acyl-sn-glycero-3-phosphoglycerol (n-C16:0) + H+ + Hexadecanoate (n-C16:0)  (periplasm)

85. Cardiolipin synthase (periplasmic, n-C16:1)
   2 Phosphatidylglycerol (dihexadec-9-enoyl, n-C16:1) ⇌ Cardiolipin (tetrahexadec-9-enoyl, n-C16:1) + Glycerol  (periplasm)
   Genes: k141_37_104 or k141_97_147

86. Cardiolipin hydrolase (periplasm, n-C16:1)
   Cardiolipin (tetrahexadec-9-enoyl, n-C16:1) + H2O → H+ + 1,2-dihexadec-9-enoyl-sn-glycerol 3-phosphate + Phosphatidylglycerol (dihexadec-9-enoyl, n-C16:1)  (periplasm)

87. Phosphatidate phosphatase (periplasmic, n-C16:1)
   H2O + 1,2-dihexadec-9-enoyl-sn-glycerol 3-phosphate → 1,2-Diacyl-sn-glycerol (dihexadec-9-enoyl, n-C16:1) + Phosphate  (periplasm)

88. Phospholipase A1 (phosphatidylglycerol, n-C16:1) (periplasm)
   H2O + Phosphatidylglycerol (dihexadec-9-enoyl, n-C16:1) → 2-Acyl-sn-glycero-3-phosphoglycerol (n-C16:1) + H+ + Hexadecenoate (n-C16:1)  (periplasm)

89. Cardiolipin synthase (periplasmic, n-C18:0)
   2 Phosphatidylglycerol (dioctadecanoyl, n-C18:0) ⇌ Cardiolipin (tetraoctadecanoyl, n-C18:0) + Glycerol  (periplasm)
   Genes: k141_37_104 or k141_97_147

90. Cardiolipin hydrolase (periplasm, n-C18:0)
   Cardiolipin (tetraoctadecanoyl, n-C18:0) + H2O → H+ + 1,2-dioctadecanoyl-sn-glycerol 3-phosphate + Phosphatidylglycerol (dioctadecanoyl, n-C18:0)  (periplasm)

91. Phosphatidate phosphatase (periplasmic, n-C18:0)
   H2O + 1,2-dioctadecanoyl-sn-glycerol 3-phosphate → 1,2-Diacyl-sn-glycerol (dioctadecanoyl, n-C18:0) + Phosphate  (periplasm)

92. Cardiolipin synthase (periplasmic, n-C18:1)
   2 Phosphatidylglycerol (dioctadec-11-enoyl, n-C18:1) ⇌ Cardiolipin (tetraoctadec-11-enoyl, n-C18:1) + Glycerol  (periplasm)
   Genes: k141_37_104 or k141_97_147

93. Cardiolipin hydrolase (periplasm, n-C18:1)
   Cardiolipin (tetraoctadec-11-enoyl, n-C18:1) + H2O → H+ + 1,2-dioctadec-11-enoyl-sn-glycerol 3-phosphate + Phosphatidylglycerol (dioctadec-11-enoyl, n-C18:1)  (periplasm)

94. Phosphatidate phosphatase (periplasmic, n-C18:1)
   H2O + 1,2-dioctadec-11-enoyl-sn-glycerol 3-phosphate → 1,2-Diacyl-sn-glycerol (dioctadec-11-enoyl, n-C18:1) + Phosphate  (periplasm)

95. Phospholipase A1 (phosphatidylglycerol, n-C18:1) (periplasm)
   H2O + Phosphatidylglycerol (dioctadec-11-enoyl, n-C18:1) → 2-Acyl-sn-glycero-3-phosphoglycerol (n-C18:1) + H+ + Octadecenoate (n-C18:1)  (periplasm)

96. Phosphatidylglycerol phosphate phosphatase (periplasm, n-C14:0)
   H2O + Phosphatidylglycerophosphate (ditetradecanoyl, n-C14:0) → Phosphatidylglycerol (ditetradecanoyl, n-C14:0) + Phosphate  (periplasm)
   Genes: k141_22_38

97. Phosphatidylglycerol phosphate phosphatase (periplasm, n-C14:1)
   H2O + Phosphatidylglycerophosphate (ditetradec-7-enoyl, n-C14:1) → Phosphatidylglycerol (ditetradec-7-enoyl, n-C14:1) + Phosphate  (periplasm)
   Genes: k141_22_38

98. Phosphatidylglycerol phosphate phosphatase (periplasm, n-C16:0), EC 3.1.3.27
   H2O + Phosphatidylglycerophosphate (dihexadecanoyl, n-C16:0) → Phosphatidylglycerol (dihexadecanoyl, n-C16:0) + Phosphate  (periplasm)
   Genes: k141_22_38

99. Phosphatidylglycerol phosphate phosphatase (periplasm, n-C16:1), EC 3.1.3.27
   H2O + Phosphatidylglycerophosphate (dihexadec-9-enoyl, n-C16:1) → Phosphatidylglycerol (dihexadec-9-enoyl, n-C16:1) + Phosphate  (periplasm)
   Genes: k141_22_38

100. Phosphatidylglycerol phosphate phosphatase (periplasm, n-C18:0), EC 3.1.3.27
   H2O + Phosphatidylglycerophosphate (dioctadecanoyl, n-C18:0) → Phosphatidylglycerol (dioctadecanoyl, n-C18:0) + Phosphate  (periplasm)
   Genes: k141_22_38

101. Phosphatidylglycerol phosphate phosphatase (periplasm, n-C18:1), EC 3.1.3.27
   H2O + Phosphatidylglycerophosphate (dioctadec-11-enoyl, n-C18:1) → Phosphatidylglycerol (dioctadec-11-enoyl, n-C18:1) + Phosphate  (periplasm)
   Genes: k141_22_38

102. Phospholipase A1 (phosphatidylethanolamine, n-C12:0) (periplasm)
   H2O + Phosphatidylethanolamine (didodecanoyl, n-C12:0) → 2-Acyl-sn-glycero-3-phosphoethanolamine (n-C12:0) + Dodecanoate (n-C12:0) + H+  (periplasm)

103. Phospholipase A1 (phosphatidylethanolamine, n-C14:0) (periplasm)
   H2O + Phosphatidylethanolamine (ditetradecanoyl, n-C14:0) → 2-Acyl-sn-glycero-3-phosphoethanolamine (n-C14:0) + H+ + Tetradecanoate (n-C14:0)  (periplasm)

104. Phospholipase A1 (phosphatidylethanolamine, n-C14:1) (periplasm)
   H2O + Phosphatidylethanolamine (ditetradec-7-enoyl, n-C14:1) → 2-Acyl-sn-glycero-3-phosphoethanolamine (n-C14:1) + H+ + Tetradecenoate (n-C14:1)  (periplasm)

105. Phospholipase A1 (phosphatidylethanolamine, n-C16:1) (periplasm)
   H2O + Phosphatidylethanolamine (dihexadec-9enoyl, n-C16:1) → 2-Acyl-sn-glycero-3-phosphoethanolamine (n-C16:1) + H+ + Hexadecenoate (n-C16:1)  (periplasm)

106. Phospholipase A1 (phosphatidylethanolamine, n-C18:0) (periplasm), EC 3.1.1.32
   H2O + Phosphatidylethanolamine (dioctadecanoyl, n-C18:0) → 2-Acyl-sn-glycero-3-phosphoethanolamine (n-C18:0) + H+ + Octadecanoate (n-C18:0)  (periplasm)

107. Phospholipase A1 (phosphatidylethanolamine, n-C18:1) (periplasm)
   H2O + Phosphatidylethanolamine (dioctadec-11-enoyl, n-C18:1) → 2-Acyl-sn-glycero-3-phosphoethanolamine (n-C18:1) + H+ + Octadecenoate (n-C18:1)  (periplasm)

Subsystem: Glycerophospholipid metabolism